Thiamine metabolism in Escherichia coli KTE145
Subsystem of AGORA2 Escherichia coli KTE145, a genome-scale metabolic model of Escherichia coli KTE145, version 2.01. It holds 15 reactions and 23 genes.

1. 4-amino-5-hydroxymethyl-2-methylpyrimidine synthetase
   5-amino-1-(5-phospho-D-ribosyl)imidazole + H2O → 4-Amino-5-hydroxymethyl-2-methylpyrimidine + glycolaldehyde + 0.5 O2 + phosphate  (cytosol)
   Genes: WK5_RS02275

2. hydroxymethylpyrimidine kinase (ATP), EC 2.7.1.49
   4-Amino-5-hydroxymethyl-2-methylpyrimidine + ATP → 4-Amino-2-methyl-5-phosphomethylpyrimidine + ADP + H+  (cytosol)
   Genes: WK5_RS11945

3. phosphomethylpyrimidine kinase, EC 2.7.4.7
   4-Amino-2-methyl-5-phosphomethylpyrimidine + ATP → 2-Methyl-4-amino-5-hydroxymethylpyrimidine diphosphate + ADP  (cytosol)
   Genes: 1169390.3.2262_18.peg

4. thiamine-phosphate diphosphorylase, EC 2.5.1.3
   2-Methyl-4-amino-5-hydroxymethylpyrimidine diphosphate + 4-Methyl-5-(2-phosphoethyl)-thiazole + H+ → Diphosphate + Thiamin monophosphate  (cytosol)
   Genes: WK5_RS02280

5. Thiamin Phosphatase, EC 3.1.3.1, 3.1.3.100, 3.1.3.2
   H2O + Thiamin monophosphate → phosphate + Thiamin  (cytosol)
   Genes: WP_001350296.1

6. thiamine kinase, EC 2.7.1.89
   ATP + Thiamin → ADP + H+ + Thiamin monophosphate  (cytosol)
   Genes: WK5_RS16955 or WP_001116598.1

7. thiamine-phosphate kinase, EC 2.7.4.16
   ATP + Thiamin monophosphate → ADP + Thiamine diphosphate  (cytosol)
   Genes: WK5_RS20200 or WP_000742109.1

8. Thiamine-phosphate diphosphorylase
   2-Methyl-4-amino-5-hydroxymethylpyrimidine diphosphate + 4-Methyl-5-[2-(phosphonooxy)ethyl]-1,3-thiazole-2-carboxylate + 2 H+ ⇌ CO2 + Diphosphate + Thiamin monophosphate  (cytosol)
   Genes: 1169390.3.4289_5.peg

9. thiaminase, EC 3.5.99.2
   H2O + Thiamin → 4-Amino-5-hydroxymethyl-2-methylpyrimidine + 4-Methyl-5-(2-hydroxyethyl)-thiazole + H+  (cytosol)
   Genes: WP_001237072.1 or WP_000766886.1 or WK5_RS19025 or WP_001518910.1

10. hydroxyethylthiazole kinase, EC 2.7.1.50
   4-Methyl-5-(2-hydroxyethyl)-thiazole + ATP → 4-Methyl-5-(2-phosphoethyl)-thiazole + ADP + H+  (cytosol)
   Genes: WP_001195616.1 or WK5_RS11940

11. 4-amino-2-methyl-5-phosphomethylpyrimidine synthetase
   5-amino-1-(5-phospho-D-ribosyl)imidazole + H2O + NAD+ → 4-Amino-2-methyl-5-phosphomethylpyrimidine + 2 Formate + 3 H+ + NADH  (cytosol)

12. 4-amino-2-methyl-5-phosphomethylpyrimidine synthetase
   5-amino-1-(5-phospho-D-ribosyl)imidazole + S-Adenosyl-L-methionine → 4-Amino-2-methyl-5-phosphomethylpyrimidine + carbon monoxide + 5-Deoxyadenosine + Formate + 2 H+ + L-methionine  (cytosol)
   Genes: 1169390.3.4290_16.peg

13. tRNA uracil 4-sulfurtransferase
   Adenylyl-[ThiS protein] + S-sulfanylcysteine-[IscS protein] + NADPH ⇌ AMP + HS-[IscS protein] + NADP+ + Thiocarboxy-[ThiS protein]  (cytosol)
   Genes: 1169390.3.534_15.peg

14. Thiazole synthase
   1-deoxy-D-xylulose 5-phosphate + Iminoglycine + Thiocarboxy-[ThiS protein] ⇌ 2-[(2R,5Z)-2-Carboxy-4-methylthiazol-5(2H)-ylidene]ethyl phosphate + 2 H2O + H+ + [ThiS protein]  (cytosol)
   Genes: 1169390.3.4286.peg

15. thiazole phosphate synthesis
   ATP + L-cysteine + 1-deoxy-D-xylulose 5-phosphate + L-tyrosine → 4-Hydroxy-benzyl alcohol + 4-Methyl-5-(2-phosphoethyl)-thiazole + L-alanine + AMP + CO2 + H2O + H+ + Diphosphate  (cytosol)
   Genes: WK5_RS02295 and unknown gene and (WK5_RS02290 or WP_001166248.1) and unknown gene and WK5_RS02285 and unknown gene

Genes: WK5_RS02275, 1169390.3.4290_16.peg, 1169390.3.4286.peg, WP_001195616.1, WK5_RS11940, WK5_RS11945, 1169390.3.2262_18.peg, 1169390.3.534_15.peg, WP_001350296.1, WK5_RS02295, WK5_RS02290, WP_001166248.1, WK5_RS02285, WK5_RS16955, WP_001116598.1, WP_001237072.1, WP_000766886.1, WK5_RS19025, WP_001518910.1, WK5_RS20200, WP_000742109.1, WK5_RS02280, 1169390.3.4289_5.peg